SRR22360846_bin.1 (ParkinsonLab/Chicken_microbiome): ethylene glycol biosynthesis (engineered)
Organism: an organism or community that the file does not name
4 reactions and 1 gene.

reaction | equation | compartment | EC | gene rule | PMID
Ethanol:NADP+ oxidoreductase | NADP + Ethanol ⇌ H+ + NADPH + Acetaldehyde | cytosol | 1.1.1.2 | k141_73194_14867_13731 | -
Glycerol:NADP+ oxidoreductase | NADP + Glycerol ⇌ H+ + NADPH + D-Glyceraldehyde | cytosol | 1.1.1.2 | k141_73194_14867_13731 | -
indole-3-ethanol:NADP+ oxidoreductase | NADP + Tryptophol ⇌ H+ + NADPH + Indoleacetaldehyde | cytosol | 1.1.1.2 | k141_73194_14867_13731 | -
6-Hydroxyhexanoate:NADP+ oxidoreductase | NADP + 6-Hydroxyhexanoate ⇌ H+ + NADPH + 6-Oxohexanoate | cytosol | 1.1.1.2 | k141_73194_14867_13731 | -